Arginine and proline metabolism in Nocardia soli Y48
Subsystem of EMBL GEMs Nocardia soli Y48, a genome-scale metabolic model of Nocardia soli Y48. It holds 34 reactions and 38 genes.
The model file names no subsystems; reactions are grouped by the subsystem or pathway that their identifiers have in BiGG, VMH, KEGG or MetaCyc, so a group may be only a fragment of its pathway.

reaction | equation | compartment | EC | gene rule | PMID
ACODA: Acetylornithine deacetylase | N2-Acetyl-L-ornithine + H2O → Acetate + Ornithine | cytosol | 3.5.1.16 | WP_071928380.1 or WP_071930305.1 | -
OCBT: Ornithine carbamoyltransferase | Carbamoyl phosphate + Ornithine ⇌ L-Citrulline + H+ + Phosphate | cytosol | 2.1.3.3 | WP_071927430.1 | -
ARGSS: Argininosuccinate synthase | L-Aspartate + ATP + L-Citrulline → AMP + N(omega)-(L-Arginino)succinate + H+ + Diphosphate | cytosol | 6.3.4.5 | WP_071927438.1 | -
ARGSL: Argininosuccinate lyase | N(omega)-(L-Arginino)succinate ⇌ L-Arginine + Fumarate | cytosol | 4.3.2.1 | WP_071927439.1 | -
ORNCD: Ornithine cyclodeaminase | Ornithine → Ammonium + L-Proline | cytosol | 4.3.1.12 | WP_071928211.1 or WP_071931925.1 | -
PROD2: Proline dehydrogenase | Flavin adenine dinucleotide oxidized + L-Proline → 1-Pyrroline-5-carboxylate + Flavin adenine dinucleotide reduced + H+ | cytosol | 1.5.99.8 | WP_071928228.1 | -
P5CD: 1-pyrroline-5-carboxylate dehydrogenase | 1-Pyrroline-5-carboxylate + 2 H2O + Nicotinamide adenine dinucleotide → L-Glutamate + H+ + Nicotinamide adenine dinucleotide - reduced | cytosol | 1.5.1.12 | WP_071928229.1 | -
ACGS: N-acetylglutamate synthase | Acetyl-CoA + L-Glutamate → N-Acetyl-L-glutamate + Coenzyme A + H+ | cytosol | 2.3.1.1 | WP_071927427.1 or WP_071929174.1 | -
ACGK: Acetylglutamate kinase | N-Acetyl-L-glutamate + ATP → N-Acetyl-L-glutamyl 5-phosphate + ADP | cytosol | 2.7.2.8 | WP_071927428.1 | -
AGPR: N-acetyl-g-glutamyl-phosphate reductase | N-Acetyl-L-glutamate 5-semialdehyde + Nicotinamide adenine dinucleotide phosphate + Phosphate ⇌ N-Acetyl-L-glutamyl 5-phosphate + H+ + Nicotinamide adenine dinucleotide phosphate - reduced | cytosol | 1.2.1.38 | WP_071927426.1 | -
ACOTA: Acetylornithine transaminase | N2-Acetyl-L-ornithine + 2-Oxoglutarate ⇌ N-Acetyl-L-glutamate 5-semialdehyde + L-Glutamate | cytosol | 2.6.1.11 | WP_071927429.1 or WP_071929217.1 | -
NACODA: N-acetylornithine deacetylase | N-Acetyl-L-glutamate 5-semialdehyde + H2O → Acetate + L-Glutamate 5-semialdehyde | cytosol | - | WP_071928380.1 | -
G5SADs: L-glutamate 5-semialdehyde dehydratase (spontaneous) | L-Glutamate 5-semialdehyde → 1-Pyrroline-5-carboxylate + H+ + H2O | cytosol | - | none (spontaneous) | -
P5CR: Pyrroline-5-carboxylate reductase | 1-Pyrroline-5-carboxylate + 2 H+ + Nicotinamide adenine dinucleotide phosphate - reduced → Nicotinamide adenine dinucleotide phosphate + L-Proline | cytosol | 1.5.1.2 | WP_071930567.1 | -
P5CRx: Pyrroline-5-carboxylate reductase(nadh) | 1-Pyrroline-5-carboxylate + 2 H+ + Nicotinamide adenine dinucleotide - reduced → Nicotinamide adenine dinucleotide + L-Proline | cytosol | 1.5.99.8 | WP_071930567.1 | -
GLU5K: Glutamate 5-kinase | ATP + L-Glutamate → ADP + L-Glutamate 5-phosphate | cytosol | 2.7.2.11 | WP_071931245.1 | -
G5SD: Glutamate-5-semialdehyde dehydrogenase | L-Glutamate 5-phosphate + H+ + Nicotinamide adenine dinucleotide phosphate - reduced → L-Glutamate 5-semialdehyde + Nicotinamide adenine dinucleotide phosphate + Phosphate | cytosol | 1.2.1.41 | WP_071926905.1 | -
G5SD2: Glutamate 5 semialdehyde dehydrogenase | L-Glutamate 5-phosphate + H+ + Nicotinamide adenine dinucleotide - reduced → L-Glutamate 5-semialdehyde + Nicotinamide adenine dinucleotide + Phosphate | cytosol | 1.2.1.41 | WP_071926905.1 | -
UNK3: 2-keto-4-methylthiobutyrate transamination | L-Glutamate + 2-keto-4-methylthiobutyrate → 2-Oxoglutarate + L-Methionine | cytosol | 2.6.1.5, 2.6.1.57 | WP_084759609.1 | -
ABTA: 4-aminobutyrate transaminase | 4-Aminobutanoate + 2-Oxoglutarate → L-Glutamate + Succinic semialdehyde | cytosol | 2.6.1.19 | WP_071926583.1 or WP_071927836.1 or WP_071928266.1 | -
SSALx: Succinate-semialdehyde dehydrogenase (NAD) | H2O + Nicotinamide adenine dinucleotide + Succinic semialdehyde → 2 H+ + Nicotinamide adenine dinucleotide - reduced + Succinate | cytosol | 1.2.1.24 | WP_071926402.1 or WP_071928761.1 or WP_071930413.1 | -
SSALy: Succinate-semialdehyde dehydrogenase (NADP) | H2O + Nicotinamide adenine dinucleotide phosphate + Succinic semialdehyde → 2 H+ + Nicotinamide adenine dinucleotide phosphate - reduced + Succinate | cytosol | 1.2.1.79 | WP_071926402.1 or WP_071927605.1 or WP_071930413.1 or WP_071931443.1 or WP_084759811.1 | -
PTRCTA: Putrescine Transaminase | 2-Oxoglutarate + Putrescine → 4-Aminobutanal + L-Glutamate | cytosol | 2.6.1.82 | WP_071927836.1 | -
ABUTD: Aminobutyraldehyde dehydrogenase | 4-Aminobutanal + H2O + Nicotinamide adenine dinucleotide → 4-Aminobutanoate + 2 H+ + Nicotinamide adenine dinucleotide - reduced | cytosol | 1.2.1.3 | WP_071929043.1 or WP_071931454.1 | -
ORNDC: Ornithine Decarboxylase | H+ + Ornithine → CO2 + Putrescine | cytosol | 4.1.1.17 | WP_071929128.1 or WP_084759780.1 | -
SPMS: Spermidine synthase | S-Adenosylmethioninamine + Putrescine → 5-Methylthioadenosine + H+ + Spermidine | cytosol | 2.5.1.16 | - | -
MTAP: 5  methylthioadenosine phosphorylase | 5-Methylthioadenosine + Phosphate → Adenine + 5-Methylthio-5-deoxy-D-ribose 1-phosphate | cytosol | 2.4.2.28 | WP_071926472.1 | -
MTRI: 5-methylthioribose-1-phosphate isomerase | 5-Methylthio-5-deoxy-D-ribose 1-phosphate ⇌ 5-Methylthio-5-deoxy-D-ribulose 1-phosphate | cytosol | 5.3.1.23 | WP_071929669.1 | -
MDRPD: 5-Methylthio-5-deoxy-D-ribulose 1-phosphate dehydratase | 5-Methylthio-5-deoxy-D-ribulose 1-phosphate → H2O + 2,3-diketo-5-methylthio-1-phosphopentane | cytosol | 4.2.1.109 | - | -
DKMPPD3: 2,3-diketo-5-methylthio-1-phosphopentane degradation reaction | 3 H2O + 2 Nicotinamide adenine dinucleotide + 2,3-diketo-5-methylthio-1-phosphopentane → Formate + 4 H+ + 2 Nicotinamide adenine dinucleotide - reduced + Phosphate + 2-keto-4-methylthiobutyrate | cytosol | - | - | -
GSPMDS: Glutathionylspermidine synthetase | ATP + Reduced glutathione + Spermidine → ADP + Glutathionylspermidine + H+ + Phosphate | cytosol | 6.3.1.8, 6.3.1.9 | WP_071929299.1 | -
GSPMDA: Glutathionylspermidine amidase | Glutathionylspermidine + H2O → Reduced glutathione + Spermidine | cytosol | 3.5.1.-, 3.5.1.78 | WP_071929299.1 | -
ADMDC: Adenosylmethionine decarboxylase | S-Adenosyl-L-methionine + H+ → S-Adenosylmethioninamine + CO2 | cytosol | 4.1.1.50 | WP_071929129.1 | -
CBPS: Carbamoyl-phosphate synthase (glutamine-hydrolysing) | 2 ATP + L-Glutamine + H2O + Bicarbonate → 2 ADP + Carbamoyl phosphate + L-Glutamate + 2 H+ + Phosphate | cytosol | 6.3.5.5 | WP_071928911.1 or WP_071928912.1 | -

Genes: WP_071926583.1, WP_071927836.1, WP_071928266.1, WP_071929043.1, WP_071931454.1, WP_071927428.1, WP_071927427.1, WP_071929174.1, WP_071928380.1, WP_071930305.1, WP_071927429.1, WP_071929217.1, WP_071929129.1, WP_071927426.1, WP_071927439.1, WP_071927438.1, WP_071928911.1, WP_071928912.1, WP_071926905.1, WP_071931245.1, WP_071929299.1, WP_071926472.1, WP_071929669.1, WP_071927430.1, WP_071928211.1, WP_071931925.1, WP_071929128.1, WP_084759780.1, WP_071928229.1, WP_071930567.1, WP_071928228.1, WP_071926402.1, WP_071928761.1, WP_071930413.1, WP_071927605.1, WP_071931443.1, WP_084759811.1, WP_084759609.1